Cardiolipin Biosynthesis CL(i-14:0/a-13:0/i-22:0/i-15:0)[rac] (SMP0359098)

Organism: Homo sapiens
Category: Metabolite Pathway / Metabolic

Summary:
Cardiolipin (CL) is an important component of the inner mitochondrial membrane where it constitutes about 20% of the total lipid composition. It is essential for the optimal function of numerous enzymes that are involved in mitochondrial energy metabolism (Wikipedia). Cardiolipin biosynthesis occurs mainly in the mitochondria, but there also exists an alternative synthesis route for CDP-diacylglycerol that takes place in the endoplasmic reticulum. This second route may supplement this pathway. All membrane-localized enzymes are coloured dark green in the image. First, dihydroxyacetone phosphate (or glycerone phosphate) from glycolysis is used by the cytosolic enzyme glycerol-3-phosphate dehydrogenase [NAD(+)] to synthesize sn-glycerol 3-phosphate. Second, the mitochondrial outer membrane enzyme glycerol-3-phosphate acyltransferase esterifies an acyl-group to the sn-1 position of sn-glycerol 3-phosphate to form 1-acyl-sn-glycerol 3-phosphate (lysophosphatidic acid or LPA). Third, the enzyme 1-acyl-sn-glycerol-3-phosphate acyltransferase converts LPA into phosphatidic acid (PA or 1,2-diacyl-sn-glycerol 3-phosphate) by esterifying an acyl-group to the sn-2 position of the glycerol backbone. PA is then transferred to the inner mitochondrial membrane to continue cardiolipin synthesis. Fourth, magnesium-dependent phosphatidate cytidylyltransferase catalyzes the conversion of PA into CDP-diacylglycerol. Fifth, CDP-diacylglycerol--glycerol-3-phosphate 3-phosphatidyltransferase synthesizes phosphatidylglycerophosphate (PGP). Sixth, phosphatidylglycerophosphatase and protein-tyrosine phosphatase dephosphorylates PGP to form phosphatidylglycerol (PG). Last, cardiolipin synthase catalyzes the synthesis of cardiolipin by transferring a phosphatidyl group from a second CDP-diacylglycerol to PG. It requires a divalent metal cation cofactor.

Reactions among these elements:
1. Dihydroxyacetone phosphate + NADH => Glycerol 3-phosphate + NAD; catalysed by Glycerol-3-phosphate dehydrogenase [NAD(+)], cytoplasmic (GPD1)
2. Isotetradecanoyl-CoA + Glycerol 3-phosphate => Coenzyme A + LysoPA(i-14:0/0:0); catalysed by Glycerol-3-phosphate acyltransferase (GPAM)
3. LysoPA(i-14:0/0:0) + Anteisotridecanoyl-CoA => PA(i-14:0/a-13:0) + Coenzyme A; catalysed by 1-Acyl-sn-glycerol-3-phosphate acyltransferase epsilon (AGPAT5)
4. Cytidine triphosphate + PA(i-14:0/a-13:0) => Pyrophosphate + CDP-DG(i-14:0/a-13:0); catalysed by Phosphatidate cytidylyltransferase 2 (CDS2)
5. CDP-DG(i-14:0/a-13:0) + Glycerol 3-phosphate => PGP(i-14:0/a-13:0) + Cytidine monophosphate; catalysed by CDP-diacylglycerol--glycerol-3-phosphate 3-phosphatidyltransferase, mitochondrial (PGS1)

Proteins:
Glycerol-3-phosphate dehydrogenase [NAD(+)], cytoplasmic (GPD1, P21695); 1-Acyl-sn-glycerol-3-phosphate acyltransferase epsilon (AGPAT5, Q9NUQ2); Phosphatidate cytidylyltransferase 2 (CDS2, O95674); CDP-diacylglycerol--glycerol-3-phosphate 3-phosphatidyltransferase, mitochondrial (PGS1, Q32NB8); Phosphatidylglycerophosphatase and protein-tyrosine phosphatase 1 (PTPMT1, Q8WUK0); Cardiolipin synthase (CRLS1, Q9UJA2); Glycerol-3-phosphate acyltransferase

Genes in the diagram:
GPAM

Metabolites:
Anteisotridecanoyl-CoA; CDP-DG(i-14:0/a-13:0); CDP-DG(i-22:0/i-15:0); Coenzyme A; Cytidine monophosphate; Cytidine triphosphate; Dihydroxyacetone phosphate; Glycerol 3-phosphate; Hydrogen Ion; Isotetradecanoyl-CoA; LysoPA(i-14:0/0:0); NAD; NADH; PA(i-14:0/a-13:0); PG(16:0/16:0); PGP(i-14:0/a-13:0); Phosphate; Pyrophosphate; Water

References:
PMID 16678169, PMID 21173190, PMID 22409430, PMID 16460752, PMID 24549054, PMID 7772607, PMID 14702039, PMID 17974005